filtered-Reactions.tbl (DriesClose/Validation-PaRMMoSaHN): L-isoleucine biosynthesis III
Organism: an organism or community that the file does not name
21 reactions and 9 genes.

1. L-Leucine:2-oxoglutarate aminotransferase (rxn00806_c0), EC 2.6.1.42
   2-Oxoglutarate + L-Leucine ⇌ L-Glutamate + 4MOP  (cytosol)
   Genes: MAHDIM_07335

2. L-Valine:2-oxoglutarate aminotransferase (rxn00903_c0), EC 2.6.1.42
   2-Oxoglutarate + L-Valine ⇌ L-Glutamate + 3-Methyl-2-oxobutanoate  (cytosol)
   Genes: MAHDIM_07335

3. L-Isoleucine:2-oxoglutarate aminotransferase (rxn01575_c0), EC 2.6.1.42
   2-Oxoglutarate + L-Isoleucine ⇌ L-Glutamate + 3MOP  (cytosol)
   Genes: MAHDIM_07335

4. (R)-2,3-Dihydroxy-3-methylbutanoate:NADP+ oxidoreductase (isomerizing) (rxn15466_c0), EC 1.1.1.86, 1.1.1.89
   NADP + (2R)-2,3-dihydroxy-3-methylbutanoate ⇌ H+ + NADPH + (2S)-2-hydroxy-2-methyl-3-oxobutanoate  (cytosol)
   Genes: MAHDIM_06905

5. (S)-2-Acetolactate pyruvate-lyase (carboxylating) (rxn15491_c0), EC 2.2.1.6, 4.1.3.18
   TPP + (2S)-2-hydroxy-2-methyl-3-oxobutanoate ⇌ Pyruvate + 2-Hydroxyethyl-ThPP  (cytosol)
   Genes: (MAHDIM_06735 or MAHDIM_06895 or MAHDIM_11745) and MAHDIM_06900

6. pyruvate:pyruvate acetaldehydetransferase (decarboxylating) (rxn00003_c0), EC 2.2.1.6, 4.1.3.18
   H+ + 2 Pyruvate → CO2 + ALCTT  (cytosol)
   Genes: (MAHDIM_06735 or MAHDIM_06895 or MAHDIM_11745) and MAHDIM_06900

7. 2-Acetolactate pyruvate-lyase (carboxylating) (rxn02185_c0), EC 2.2.1.6, 4.1.3.18
   ALCTT + TPP ⇌ Pyruvate + 2-Hydroxyethyl-ThPP  (cytosol)
   Genes: (MAHDIM_06735 or MAHDIM_06895 or MAHDIM_11745) and MAHDIM_06900

8. pyruvate:thiamin diphosphate acetaldehydetransferase (decarboxylating) (rxn00011_c0), EC 2.2.1.6, 4.1.3.18
   H+ + Pyruvate + TPP → CO2 + 2-Hydroxyethyl-ThPP  (cytosol)
   Genes: MAHDIM_00660 and (MAHDIM_00665 or MAHDIM_06900) and (MAHDIM_06735 or MAHDIM_06895 or MAHDIM_11745)

9. (S)-2-Aceto-2-hydroxybutanoate pyruvate-lyase (carboxylating) (rxn03194_c0), EC 2.2.1.6, 4.1.3.18
   2-Hydroxyethyl-ThPP + 2-Oxobutyrate ⇌ TPP + 2-Aceto-2-hydroxybutanoate  (cytosol)
   Genes: (MAHDIM_06735 or MAHDIM_06895 or MAHDIM_11745) and MAHDIM_06900

10. (S)-2-Aceto-2-hydroxybutanoate:NADP+ oxidoreductase (isomerizing) (rxn03436_c0), EC 1.1.1.86, 1.1.1.89
   2-Aceto-2-hydroxybutanoate ⇌ (R)-3-Hydroxy-3-methyl-2-oxopentanoate  (cytosol)
   Genes: MAHDIM_06905

11. (R)-2,3-Dihydroxy-3-methylpentanoate:NADP+ oxidoreductase (isomerizing) (rxn03435_c0), EC 1.1.1.86, 1.1.1.89
   NADP + 2,3-Dihydroxy-3-methylvalerate ⇌ H+ + NADPH + (R)-3-Hydroxy-3-methyl-2-oxopentanoate  (cytosol)
   Genes: MAHDIM_06905

12. ketol-acid reductoisomerase (2-Acetolactate) (rxn08764_c0), EC 1.1.1.86, 1.1.1.89
   H+ + NADPH + 2-Aceto-2-hydroxybutanoate ⇌ NADP + 2,3-Dihydroxy-3-methylvalerate  (cytosol)
   Genes: MAHDIM_06905

13. (R)-2,3-Dihydroxy-3-methylpentanoate hydro-lyase (rxn03437_c0), EC 4.2.1.9
   2,3-Dihydroxy-3-methylvalerate → H2O + 3MOP  (cytosol)
   Genes: MAHDIM_06890

14. dihydroxy-acid dehydratase (2,3-dihydroxy-3-methylpentanoate) (rxn09889_c0), EC 4.2.1.9
   2,3-Dihydroxy-3-methylvalerate → H2O + (R)-2-Oxo-3-methylpentanoate  (cytosol)
   Genes: MAHDIM_06890

15. pyruvate:2-oxobutanoate acetaldehydetransferase (decarboxylating) (rxn08043_c0), EC 2.2.1.6, 4.1.3.18
   H+ + Pyruvate + 2-Oxobutyrate → CO2 + 2-Aceto-2-hydroxybutanoate  (cytosol)
   Genes: (MAHDIM_06735 or MAHDIM_06895 or MAHDIM_11745) and MAHDIM_06900

16. pyruvate:pyruvate acetaldehydetransferase (decarboxylating) (rxn15021_c0), EC 2.2.1.6, 4.1.3.18
   H+ + 2 Pyruvate → CO2 + (2S)-2-hydroxy-2-methyl-3-oxobutanoate  (cytosol)
   Genes: (MAHDIM_06735 or MAHDIM_06895 or MAHDIM_11745) and MAHDIM_06900

17. (S)-2-Acetolactate methylmutase (rxn15511_c0), EC 1.1.1.86, 1.1.1.89
   (2S)-2-hydroxy-2-methyl-3-oxobutanoate ⇌ 2-Oxo-3-hydroxyisovalerate  (cytosol)
   Genes: MAHDIM_06905

18. (R)-2,3-Dihydroxy-3-methylbutanoate:NADP+ oxidoreductase (isomerizing) (rxn03068_c0), EC 1.1.1.86, 1.1.1.89
   NADP + 2,3-Dihydroxy-isovalerate ⇌ H+ + NADPH + 2-Oxo-3-hydroxyisovalerate  (cytosol)
   Genes: MAHDIM_06905

19. 2,3-Dihydroxy-3-methylbutanoate:NADP+ oxidoreductase (isomerizing) (rxn02186_c0), EC 1.1.1.86, 1.1.1.89
   H+ + ALCTT + NADPH → NADP + 2,3-Dihydroxy-isovalerate  (cytosol)
   Genes: MAHDIM_06905

20. 2,3-Dihydroxy-3-methylbutanoate hydro-lyase (rxn00898_c0), EC 4.2.1.9
   2,3-Dihydroxy-isovalerate → H2O + 3-Methyl-2-oxobutanoate  (cytosol)
   Genes: MAHDIM_06890

21. (R)-2,3-Dihydroxy-3-methylbutanoate hydro-lyase (rxn15467_c0), EC 4.2.1.9
   (2R)-2,3-dihydroxy-3-methylbutanoate → H2O + 3-Methyl-2-oxobutanoate  (cytosol)
   Genes: MAHDIM_06890

Genes: MAHDIM_06735, MAHDIM_06895, MAHDIM_11745, MAHDIM_06900, MAHDIM_00660, MAHDIM_00665, MAHDIM_07335, MAHDIM_06890, MAHDIM_06905